Purine synthesis in Staphylococcus aureus subsp aureus CIG1750
Subsystem of AGORA2 Staphylococcus aureus subsp aureus CIG1750, a genome-scale metabolic model of Staphylococcus aureus subsp aureus CIG1750, version 2.01. It holds 11 reactions and 12 genes.

- N6-(1,2-Dicarboxyethyl)-AMP ⇌ AMP + Fumarate in the cytosol. adenylsuccinate lyase (EC 4.3.2.2), encoded by DH54_RS17525. Rhea 16856; KEGG R01083; MetaNetX MNXR95493.
- (S)-2-[5-Amino-1-(5-phospho-D-ribosyl)imidazole-4-carboxamido]succinate ⇌ 5-Amino-1-(5-Phospho-D-ribosyl)imidazole-4-carboxamide + Fumarate in the cytosol. adenylosuccinate lyase (EC 4.3.2.2), encoded by DH54_RS17525. MetaNetX MNXR95494.
- 10-Formyltetrahydrofolate + 5-Amino-1-(5-Phospho-D-ribosyl)imidazole-4-carboxamide ⇌ 5-Formamido-1-(5-phospho-D-ribosyl)imidazole-4-carboxamide + 5,6,7,8-Tetrahydrofolate in the cytosol. Phosphoribosylaminoimidazolecarboxamide Formyltransferase (EC 2.1.2.3), encoded by 931439.3.1454_12.peg. Rhea 22195; KEGG R04560; MetaNetX MNXR95639.
- H2O + IMP ⇌ 5-Formamido-1-(5-phospho-D-ribosyl)imidazole-4-carboxamide in the cytosol. IMP Cyclohydrolase (EC 2.1.2.3, 3.5.4.10), encoded by 931439.3.1454_12.peg. Rhea 18448; KEGG R01127; MetaNetX MNXR100783.
- L-glutamine + H2O + 5-Phospho-alpha-D-ribose 1-diphosphate → L-glutamate + Diphosphate + 5-Phospho-beta-D-ribosylamine in the cytosol. Glutamine Phosphoribosyldiphosphate Amidotransferase (EC 2.4.2.14), encoded by 931439.3.1451.peg. Rhea 14908; KEGG R01072; MetaNetX MNXR100287.
- ATP + Glycine + 5-Phospho-beta-D-ribosylamine → ADP + N1-(5-Phospho-D-ribosyl)glycinamide + H+ + phosphate in the cytosol. phosphoribosylglycinamide synthetase (EC 6.3.4.13), encoded by 931439.3.1455.peg. MetaNetX MNXR69784.
- 10-Formyltetrahydrofolate + N1-(5-Phospho-D-ribosyl)glycinamide → N2-Formyl-N1-(5-phospho-D-ribosyl)glycinamide + H+ + 5,6,7,8-Tetrahydrofolate in the cytosol. phosphoribosylglycinamide formyltransferase, irreversible (EC 2.1.2.2), encoded by 931439.3.1453_3.peg. MetaNetX MNXR2551.
- ATP + N2-Formyl-N1-(5-phospho-D-ribosyl)glycinamide + L-glutamine + H2O → ADP + 2-(Formamido)-N1-(5-phospho-D-ribosyl)acetamidine + L-glutamate + H+ + phosphate in the cytosol. Phosphoribosylformylglycinamidine Synthase (EC 6.3.5.3), encoded by 931439.3.1448_7.peg or 931439.3.1449_6.peg or 931439.3.1450_5.peg. MetaNetX MNXR103165.
- ATP + 2-(Formamido)-N1-(5-phospho-D-ribosyl)acetamidine → ADP + 5-amino-1-(5-phospho-D-ribosyl)imidazole + 2 H+ + phosphate in the cytosol. phosphoribosylaminoimidazole synthase (EC 6.3.3.1), encoded by 931439.3.1452_8.peg. MetaNetX MNXR103157.
- 5-amino-1-(5-phospho-D-ribosyl)imidazole + ATP + Bicarbonate → 5-amino-1-(5-phospho-D-ribosyl)imidazole-4-carboxylate + ADP + H+ + phosphate in the cytosol. Phosphoribosylaminoimidazole carboxylase (EC 4.1.1.21), encoded by 931439.3.1445_22.peg or 931439.3.1446_15.peg. MetaNetX MNXR79878.
- 5-amino-1-(5-phospho-D-ribosyl)imidazole-4-carboxylate + L-aspartate + ATP → (S)-2-[5-Amino-1-(5-phospho-D-ribosyl)imidazole-4-carboxamido]succinate + ADP + H+ + phosphate in the cytosol. phosphoribosylaminoimidazolesuccinocarboxamide synthase (EC 6.3.2.6), encoded by 931439.3.1447_10.peg. MetaNetX MNXR103158.